Pathway: Two-component system - Staphylococcus aureus subsp. aureus 6850 (MSSA)
KEGG pathway saue02020
Organism: Staphylococcus aureus subsp. aureus 6850 (MSSA) (Prokaryotes > Bacteria > Bacilli > Staphylococcus)
The steps and any description are KEGG's general ones. This genome's genes are matched to them by orthology.
Class: Environmental Information Processing > Signal transduction

Interactions and regulation (reference wiring, genes placed by orthology)
  Key: -> activation, -| inhibition, => induced expression, =| repressed expression, --- binding, -+- dissociation, ..> indirect effect, -/- lost interaction, ... state change.
  Orthophosphate is linked to phoR (relation type not given)
  phoR -> phoP (phosphorylation)
  phoP => RSAU_002470 [ALP]
  Potassium cation -> kdpD
  kdpD -> kdpE (phosphorylation)
  kdpE => kdpA; kdpB; kdpC
  vraS -> vraR (phosphorylation)
  Oxygen is linked to srrB (relation type not given)
  srrB -> srrA (phosphorylation)
  srrA => ctaA
  vicK -> vicR (phosphorylation)
  Oxygen is linked to RSAU_002230 [nreB] (relation type not given)
  RSAU_002230 [nreB] -> RSAU_002229 [nreC] (phosphorylation)
  RSAU_002229 [nreC] => narT; RSAU_002231 [nreA]; RSAU_002230 [nreB]; RSAU_002229 [nreC]; narG; narH; narJ; narI
  Bacitracin is linked to the complex of RSAU_002465 [braE] + RSAU_002466 [braD] (relation type not given)
  saeS -> saeR (phosphorylation)
  Colistin sulfate/Polymyxin B is linked to the complex of bceA + bceB (relation type not given)
  arlS -> arlR (phosphorylation)
  lytS -> lytR (phosphorylation)
  lytR => lrgA; lrgB
  agrD is linked to agrC via AIP-1/AIP-2/AIP-3
  agrC -> agrA (phosphorylation)
  D-Glucose 6-phosphate is linked to the complex of RSAU_000169 [hptA] + RSAU_000168 [hptS] (relation type not given)
  RSAU_000168 [hptS] -> RSAU_000167 [hptR] (phosphorylation)
  RSAU_000167 [hptR] => uhpT
  RSAU_002465 [braE] -> RSAU_002467 [braS]
  RSAU_002467 [braS] -> RSAU_002468 [braR] (phosphorylation)
  RSAU_002468 [braR] => RSAU_002466 [braD]; RSAU_002465 [braE]; vraD; vraE
  bceB -> RSAU_000636 [graS]
  RSAU_000636 [graS] -> RSAU_000635 [graR] (phosphorylation)
  RSAU_000635 [graR] => fmtC; bceA; bceB; dltA; dltB; dltC; dltD

Genes
  phoR (RSAU_001550): sensory box histidine kinase PhoR, putative [K07636; EC 2.7.13.3]
  phoP (RSAU_001551): two-component response regulator PhoP, putative [K07658]
  RSAU_002470: alkaline phosphatase III, precursor [K01077; EC 3.1.3.1]
  pstS (RSAU_001269): phosphate ABC transporter, phosphate-binding protein [K02040]
  RSAU_001584: serine protease HtrA, putative [K04771; EC 3.4.21.107]
  kdpD (RSAU_001918): Osmosensitive K channel sensor histidine kinase KdpD, putative [K07646; EC 2.7.13.3]
  kdpE (RSAU_001919): two-component response regulator KdpE [K07667]
  kdpA (RSAU_001917): potassium-transporting ATPase, A subunit [K01546]
  kdpB (RSAU_001916): potassium-transporting ATPase, B subunit [K01547; EC 7.2.2.6]
  kdpC (RSAU_001915): potassium-transporting ATPase, C subunit [K01548]
  srrB (RSAU_001359): sensor histidine kinase SrrB [K07651; EC 2.7.13.3]
  srrA (RSAU_001360): DNA-binding response regulator SrrA [K07775]
  ctaA (RSAU_001000): cytochrome oxidase assembly protein CtaA [K02259; EC 1.17.99.9]
  vicK (RSAU_000021): two-component sensor histidine kinase VicK, putative [K07652; EC 2.7.13.3]
  vicR (RSAU_000020): two-component response regulator VicR, putative [K07668]
  dnaA (RSAU_000001): chromosomal replicator initiator protein [K02313]
  saeS (RSAU_000680): sensor histidine kinase SaeS, putative [K10681; EC 2.7.13.3]
  saeR (RSAU_000681): response regulator SaeR, putative [K10682]
  vraD (RSAU_002546): ABC transporter ATP-binding protein VraD [K11631]
  vraE (RSAU_002547): ABC transporter permease [K11632]
  RSAU_002465: membrane protein, putative [K19084]
  RSAU_002466: ABC transporter, ATP-binding protein, putative [K19083]
  RSAU_002467: two-component sensor histidine kinase, putative [K19081; EC 2.7.13.3]
  RSAU_002468: two-component sensor response regulator, putative [K19082]
  bceB (RSAU_000638): bacitracin export ABC transporter permease, putative [K19080]
  bceA (RSAU_000637): bacitracin ABC transporter ATP-binding protein, putative [K19079]
  RSAU_000636: two-component sensor histidine kinase, putative [K19077; EC 2.7.13.3]
  RSAU_000635: two-component DNA-binding response regulator, putative [K19078]
  dltA (RSAU_000809): D-alanine--poly(phosphoribitol) ligase subunit 1 [K03367; EC 6.1.1.13]
  dltB (RSAU_000810): D-alanine lipoteichoic acid and wall teichoic acid esterification protein DltB [K03739]
  dltC (RSAU_000811): D-alanine--poly(phosphoribitol) ligase subunit 2 DltC [K14188; EC 6.1.1.13]
  dltD (RSAU_000812): poly D-alanine transfer protein DltD [K03740]
  fmtC (RSAU_001241): oxacillin resistance-related FmtC protein [K14205; EC 2.3.2.3]
  arlS (RSAU_001294): two-component sensor histidine kinase ArlS, putative [K18940; EC 2.7.13.3]
  arlR (RSAU_001295): two-component DNA-binding response regulator ArlR, putative [K18941]
  RSAU_002197: two-component sensor histidine kinase, putative [K29154; EC 2.7.13.3]
  RSAU_002196: two-component response regulator, putative [K29155]
  RSAU_002195: ABC transporter permease, putative [K09813]
  RSAU_002194: ABC transporter, ATPase component, putative [K09814; EC 7.6.2.-]
  kapB (RSAU_000830): kinase-associated protein B [K06347]
  RSAU_001559: NADP-dependent malic enzyme, putative [K00027; EC 1.1.1.38]
  lytS (RSAU_000207): two-component sensor histidine kinase LytS, putative [K07704; EC 2.7.13.3]
  lytR (RSAU_000208): two-component response regulator LytR, putative [K07705]
  lrgA (RSAU_000209): holin-like murein hydrolase regulator LrgA [K05338]
  lrgB (RSAU_000210): antiholin-like protein LrgB [K05339]
  agrB (RSAU_001869): accessory gene regulator protein B [K07813]
  agrD (RSAU_001870): accessory gene regulator protein D autoinducer peptide precursor [K07800]
  agrC (RSAU_001871): accessory gene regulator protein C [K07706; EC 2.7.13.3]
  agrA (RSAU_001872): accessory gene regulator A [K07707]
  narG (RSAU_002235): respiratory nitrate reductase alpha chain [K00370; EC 1.7.5.1, 1.7.99.-]
  narH (RSAU_002234): respiratory nitrate reductase, beta subunit [K00371; EC 1.7.5.1, 1.7.99.-]
  narI (RSAU_002232): respiratory nitrate reductase, gamma subunit [K00374; EC 1.7.5.1, 1.7.99.-]
  narJ (RSAU_002233): respiratory nitrate reductase delta chain [K00373]
  uhpT (RSAU_000165): hexose phosphate transporter, putative [K07784]
  vraS (RSAU_001772): two-component sensor histidine kinase VraS [K07681; EC 2.7.13.3]
  vraR (RSAU_001771): two-component response regulator VraR, putative [K07694]
  RSAU_002230: two component sensor histidine kinase, putative [K07683; EC 2.7.13.3]
  RSAU_002229: two-component response regulator, putative [K07696]
  RSAU_002231: control of nitrate reduction, putative [K10851]
  narT (RSAU_002226): nitrite extrusion protein, putative [K10850]
  glnA (RSAU_001192): glutamine synthetase, type I [K01915; EC 6.3.1.2]
  RSAU_000299: acetyl-CoA acetyltransferase, putative [K00626; EC 2.3.1.9]
  vraB (RSAU_000529): acetyl-CoA acetyltransferase, putative [K00626; EC 2.3.1.9]
  RSAU_000169: iron compound ABC transporter, substrate-binding protein [K25211]
  RSAU_000168: putative two-component sensor histidine kinase [K25212; EC 2.7.13.3]
  RSAU_000167: putative two-component response regulator, AraC family [K25213]
  cydA (RSAU_000971): cytochrome d ubiquinol oxidase, subunit I, putative [K00425; EC 7.1.1.7]
  cydB (RSAU_000972): cytochrome d ubiquinol oxidase, subunit II, putative [K00426; EC 7.1.1.7]
  ptpA (RSAU_001768): low molecular weight protein-tyrosine-phosphatase [K25307; EC 3.1.3.48]
  capP (RSAU_000118): capsular polysaccharide synthesis UDP-N-acetylglucosamine 2-epimerase CapP, putative [K01791; EC 5.1.3.14]
  mnaA (RSAU_001949): UDP-N-acetylglucosamine 2-epimerase [K01791; EC 5.1.3.14]
  capO (RSAU_000117): capsular polysaccharide synthesis UDP-N-acetyl-D-mannosaminuronic acid dehydrogenase CapO, putative [K02472; EC 1.1.1.336]
